One subsystem of output_orthofinder_from_IAI1 (PaulineGHG/aucomana), a genome-scale metabolic model of an organism or community that the file does not name: 3 reactions and 3 genes.

reaction | equation | compartment | EC | gene rule | PMID
adenosine deaminase | adenosine + H+ + H2O => inosine + ammonium | cytosol | - | UTI89_C1811 | -
inosine/guanosine kinase | inosine + ATP => H+ + IMP + ADP | cytosol | - | UTI89_C0505 | -
purine-nucleoside phosphorylase | adenosine + phosphate <=> adenine + α-D-ribose-1-phosphate | cytosol | - | UTI89_C5155 | -

Genes: UTI89_C1811, UTI89_C5155, UTI89_C0505

Subsystem: adenine and adenosine salvage V